itaconate degradation in an organism or community that the file does not name
Subsystem of ecoli (jotech/gapseq), a genome-scale metabolic model of an organism or community that the file does not name. It holds 4 reactions and 2 genes.

1. Succinate:CoA ligase (GDP-forming) (rxn00306_c0), EC 6.2.1.4
   CoA + GTP + Succinate -> Phosphate + GDP + Succinyl-CoA  (cytosol)
   Genes: NP_415256.1 and NP_415257.1

2. Succinate:CoA ligase (IDP-forming) (rxn00520_c0), EC 6.2.1.4
   CoA + Succinate + ITP -> Phosphate + Succinyl-CoA + IDP  (cytosol)
   Genes: NP_415256.1 and NP_415257.1

3. Itaconate:CoA ligase (IDP-forming) (rxn01733_c0), EC 6.2.1.4
   H+ + CoA + ITP + Itaconate <-> Phosphate + IDP + Itaconyl-CoA  (cytosol)
   Genes: NP_415256.1 and NP_415257.1

4. Itaconate:CoA ligase (GDP-forming) (rxn01732_c0), EC 6.2.1.4
   H+ + CoA + GTP + Itaconate <-> Phosphate + GDP + Itaconyl-CoA  (cytosol)
   Genes: NP_415256.1 and NP_415257.1